# Tetracycline biosynthesis - Streptomyces sp. CA-256286
KEGG pathway stcz00253
Organism: Streptomyces sp. CA-256286 (Prokaryotes > Bacteria > Actinomycetota > Streptomyces)
Derived from the reference map by orthology, which does not show that the pathway is active here.
Only part of this genome's gene assignments is listed here.
Class: Metabolism > Metabolism of terpenoids and polyketides

Tetracyclines are aromatic polyketide antibiotics produced by Streptomyces species via type II polyketide synthases (PKSs). Tetracyclines contain a linear tetracyclic skeleton, which is formed from a malonamate starter unit and malonyl-CoA extender units through a common polyketide pathway. This diagram shows biosynthesis of naturally occurring tetracyclines (tetracycline, oxytetracycline and chlortetracycline) via a common intermediate anhydrotetracycline.

Reactions:
* Malonyl-CoA + Malonamoyl-[acyl-carrier protein] => 18-Carbamoyl-3,5,7,9,11,13,15,17-octaoxooctadecanoyl-[acp]. Malonamoyl-[acyl-carrier protein] + 8 Malonyl-CoA <=> 18-Carbamoyl-3,5,7,9,11,13,15,17-octaoxooctadecanoyl-[acp] + 8 CO2 + 8 CoA (R11516, EC 2.3.1.260). Catalysed by minimal PKS acyl carrier protein: JHY03_38000.
* 18-Carbamoyl-3,5,7,9,11,13,15,17-octaoxooctadecanoyl-[acp] => C-9 Reduced nonaketamide. 18-Carbamoyl-3,5,7,9,11,13,15,17-octaoxooctadecanoyl-[acp] + NADPH + H+ <=> C-9 Reduced nonaketamide + NADP+ (R06642, EC 1.1.1.-). Catalysed by ketoreductase: JHY03_38010.
